Model Exported from COBRA Toolbox (LucianaMartins26/DielModels): Zeatin biosynthesis
Organism: Arabidopsis thaliana
7 reactions and 14 genes.

reaction | equation | compartment | EC | gene rule | PMID
R08051_c_Day: ATIPT6 (Arabidopsis thaliana isopentenyltransferase 6); adenylate dimethylallyltransferase  [SP:tr:Q9C6L1_ARATH] | ATP_c Day + Dimethylallyl diphosphate Day -> Isopentenyladenosine-5'-triphosphate Day + Pyrophosphate_c Day | unknownCompartment3 Day | - | IPT6 [AT1G25410] or IPT1 [AT1G68460] or IPT8 [AT3G19160] or IPT7 [AT3G23630] or IPT3 [AT3G63110] or IPT4 [AT4G24650] or IPT5 [AT5G19040] | -
R08053_c_Day: CYP735A2 (cytochrome P450, family 735, subfamily A, polypeptide 2); oxygen binding  [SP:tr:Q9ZW95_ARATH] | Isopentenyladenosine-5'-triphosphate Day + Oxygen_c Day + Reduced flavoprotein Day -> H2O_c Day + Oxidized flavoprotein Day + trans-Zeatin riboside triphosphate Day | unknownCompartment3 Day | - | CYP735A2 [AT1G67110] or CYP735A1 [AT5G38450] | -
R08052_c_Day: ATIPT6 (Arabidopsis thaliana isopentenyltransferase 6); adenylate dimethylallyltransferase  [SP:tr:Q9C6L1_ARATH] | ADP_c Day + Dimethylallyl diphosphate Day -> Isopnetenyladenosine-5'-diphosphate Day + Pyrophosphate_c Day | unknownCompartment3 Day | - | IPT6 [AT1G25410] or IPT1 [AT1G68460] or IPT8 [AT3G19160] or IPT7 [AT3G23630] or IPT3 [AT3G63110] or IPT4 [AT4G24650] or IPT5 [AT5G19040] | -
R08054_c_Day: CYP735A2 (cytochrome P450, family 735, subfamily A, polypeptide 2); oxygen binding  [SP:tr:Q9ZW95_ARATH] | Isopnetenyladenosine-5'-diphosphate Day + Oxygen_c Day + Reduced flavoprotein Day -> H2O_c Day + Oxidized flavoprotein Day + trans-Zeatin riboside diphosphate Day | unknownCompartment3 Day | - | CYP735A2 [AT1G67110] or CYP735A1 [AT5G38450] | -
R08055_c_Day: CYP735A2 (cytochrome P450, family 735, subfamily A, polypeptide 2); oxygen binding  [SP:tr:Q9ZW95_ARATH] | N6-(delta2-Isopentenyl)-adenosine 5'-monophosphate Day + Oxygen_c Day + Reduced flavoprotein Day -> H2O_c Day + Oxidized flavoprotein Day + trans-Zeatin riboside monophosphate Day | unknownCompartment3 Day | - | CYP735A2 [AT1G67110] or CYP735A1 [AT5G38450] | -
R08075_c_Day: UGT76C2 (UDP-glucosyl transferase 76C2); UDP-glycosyltransferase/ transferase, transferring glycosyl groups  [SP:sp:CNGT2_ARATH] | UDP-glucose Day + Zeatin Day -> UDP Day + trans-Zeatin-7-beta-D-glucoside Day | unknownCompartment3 Day | - | UGT76C2 [AT5G05860] or UGT76C1 [AT5G05870] | -
R08076_c_Day: ATUGT85A1/UGT85A1 (UDP-GLUCOSYL TRANSFERASE 85A1); UDP-glycosyltransferase/ glucuronosyltransferase/ transferase, transferring glycosyl groups / transferase, transferring hexosyl groups  [SP:sp:COGT2_ARATH] | Dihydrozeatin Day + UDP-glucose Day -> Dihydrozeatin-O-glucoside Day + UDP Day | unknownCompartment3 Day | - | UGT85A1 [AT1G22400] or UGT73C1 [AT2G36750] or DOGT1 [AT2G36800] | -

Genes: IPT6, IPT1, IPT8, IPT7, IPT3, IPT4, IPT5, CYP735A2, CYP735A1, UGT76C2, UGT76C1, UGT85A1, UGT73C1, DOGT1